Arginine and proline metabolism in Prochlorococcus marinus subsp. pastoris str. CCMP1986
Subsystem of Model Exported from COBRA Toolbox (segrelab/Prochlorococcus_Model), a genome-scale metabolic model of Prochlorococcus marinus subsp. pastoris str. CCMP1986. It holds 15 reactions and 12 genes.

1. ATP:L-glutamate 5-phosphotransferase
   ATP + L-Glutamate => ADP + L-Glutamyl 5-phosphate  (cytoplasm)
   Genes: COBRAProtein227 [PMM0590] and COBRAProtein295 [PMM0788]

2. L-glutamate-5-semialdehyde:NADP+ 5-oxidoreductase
   NADPH + H+ + L-Glutamyl 5-phosphate => NADP+ + Orthophosphate + L-Glutamate 5-semialdehyde  (cytoplasm)
   Genes: COBRAProtein227 [PMM0590] and COBRAProtein295 [PMM0788]

3. Spontaneous
   L-Glutamate 5-semialdehyde => H2O + (S)-1-Pyrroline-5-carboxylate  (cytoplasm)

4. L-Proline:NAD+ 5-oxidoreductase
   NAD+ + L-Proline <=> NADH + H+ + (S)-1-Pyrroline-5-carboxylate  (cytoplasm)
   Genes: COBRAProtein154 [PMM0396]

5. acetyl-CoA:L-glutamate N-acetyltransferase
   L-Glutamate + Acetyl_CoA => CoA + N-Acetyl-L-glutamate  (cytoplasm)
   Genes: COBRAProtein18 [PMM0050]

6. ATP:N-acetyl-L-glutamate 5-phosphotransferase
   ATP + N-Acetyl-L-glutamate => ADP + N-Acetyl-L-glutamate 5-phosphate  (cytoplasm)
   Genes: COBRAProtein323 [PMM0892] and COBRAProtein190 [PMM0499]

7. N-acetyl-L-glutamate-5-semialdehyde:NADP+ 5-oxidoreductase
   NADPH + H+ + N-Acetyl-L-glutamate 5-phosphate => NADP+ + Orthophosphate + N-Acetyl-L-glutamate 5-semialdehyde  (cytoplasm)
   Genes: COBRAProtein323 [PMM0892] and COBRAProtein190 [PMM0499]

8. N2-Acetyl-L-ornithine:2-oxoglutarate aminotransferase
   L-Glutamate + N-Acetyl-L-glutamate 5-semialdehyde => 2-Oxoglutarate + N-Acetylornithine  (cytoplasm)
   Genes: COBRAProtein438 [PMM1301]

9. N2-Acetyl-L-ornithine:L-glutamate N-acetyltransferase
   L-Glutamate + N-Acetylornithine => L-Ornithine + N-Acetyl-L-glutamate  (cytoplasm)
   Genes: COBRAProtein18 [PMM0050]

10. L-ornithine ammonia-lyase (cyclizing; L-proline-forming)
   L-Ornithine <=> Ammonia + L-Proline  (cytoplasm)

11. Carbamoyl-phosphate:L-ornithine carbamoyltransferase
   L-Ornithine + Carbamoyl phosphate => Orthophosphate + L-Citrulline  (cytoplasm)
   Genes: COBRAProtein424 [PMM1263]

12. L-Citrulline:L-aspartate ligase
   ATP + L-Aspartate + L-Citrulline => Diphosphate + AMP + N-(L-Arginino)succinate  (cytoplasm)
   Genes: COBRAProtein565 [PMM1707]

13. 2-(Nomega-L-arginino)succinate arginine-lyase
   N-(L-Arginino)succinate => L-Arginine + Fumarate  (cytoplasm)
   Genes: COBRAProtein4 [PMM0012]

14. L-arginine carboxy-lyase
   L-Arginine => CO2 + Agmatine  (cytoplasm)
   Genes: COBRAProtein13 [PMM0045]

15. Agmatine amidinohydrolase
   H2O + Agmatine => Urea + Putrescine  (cytoplasm)
   Genes: COBRAProtein551 [PMM1686]

Genes: COBRAProtein227, COBRAProtein295, COBRAProtein18, COBRAProtein13, COBRAProtein4, COBRAProtein551, COBRAProtein154, COBRAProtein424, COBRAProtein565, COBRAProtein438, COBRAProtein323, COBRAProtein190